One subsystem of EMBL GEMs Prevotella dentasini JCM 15908, a genome-scale metabolic model of Prevotella dentasini JCM 15908: 4 reactions and 2 genes.
The model file names no subsystems; reactions are grouped by the subsystem or pathway that their identifiers have in BiGG, VMH, KEGG or MetaCyc, so a group may be only a fragment of its pathway.

- Fumarate + H2O <-> L-Malate in the cytosol. Fumarase (EC 4.2.1.2), encoded by WP_036893186.1.
- L-Malate + O2 -> Hydrogen peroxide + Oxaloacetate in the cytosol. Malate oxidase (EC 1.1.5.4), no gene assigned.
- 2-Oxoglutarate + H+ -> CO2 + Succinic semialdehyde in the cytosol. 2 oxoglutarate decarboxylase (EC 4.1.1.71), encoded by WP_025002336.1.
- Flavin adenine dinucleotide reduced + Fumarate -> Flavin adenine dinucleotide oxidized + Succinate in the cytosol. Succinate dehydrogenase (EC 1.3.5.1), no gene assigned.

Genes: WP_036893186.1, WP_025002336.1

Subsystem: Citric Acid Cycle